One subsystem of Path2Models BMID000000141770, a genome-scale metabolic model of Thermobispora bispora (strain ATCC 19993 / DSM 43833 / CBS 139.67 / JCM 10125 / NBRC 14880 / R51): 21 reactions and 21 genes.
The model assigns no subsystems; reactions are grouped by the KEGG pathway of their KEGG reaction, so a group may be only a fragment of its pathway. Arrows are two-way because the pipeline did not curate directions.

- Iminoaspartate + glycerone phosphate <-> 2 H2O + quinolinate(2-) + phosphate in the intracellular. glycerone phosphate:iminosuccinate alkyltransferase (cyclizing) (EC 2.5.1.72), encoded by Tbis_1284 or MetaCyc_GHSI_1307_MONOMER.
- 2 H(+) + 5-phosphoribosyl diphosphate + quinolinate(2-) <-> diphosphate(3-) + CO(2) + nicotinate beta-D-ribonucleotide in the intracellular. Nicotinate-nucleotide:pyrophosphate phosphoribosyltransferase (carboxylating) (EC 2.4.2.19), encoded by MetaCyc_GHSI_3485_MONOMER.
- H2O + deamido-NAD(2-) <-> 2 H(+) + AMP + nicotinate beta-D-ribonucleotide in the intracellular. Deamino-NAD+ nucleotidohydrolase (EC 3.6.1.22, 3.6.1.9), encoded by Tbis_2968.
- nicotinate beta-D-ribonucleotide + H2O <-> beta-D-ribosylnicotinate + phosphate in the intracellular. Nicotinate D-ribonucleotide phosphohydrolase (EC 3.1.3.5), encoded by Tbis_0452.
- H(+) + nicotinate + alpha-D-ribose 1-phosphate(2-) <-> beta-D-ribosylnicotinate + phosphate in the intracellular. Nicotinate D-ribonucleoside:orthophosphate ribosyltransferase (EC 2.4.2.1), encoded by Tbis_0687.
- H(+) + nicotinate beta-D-ribonucleotide + ATP <-> diphosphate(3-) + deamido-NAD(2-) in the intracellular. ATP:nicotinamide-nucleotide adenylyltransferase (EC 2.7.7.1, 2.7.7.18), encoded by Tbis_2453 or MetaCyc_GHSI_2490_MONOMER.
- H2O + ATP + deamido-NAD(2-) + L-glutamine zwitterion <-> H(+) + diphosphate(3-) + AMP + NAD(+) + L-glutamate in the intracellular. Deamido-NAD+:L-glutamine amido-ligase (AMP-forming) (EC 6.3.1.5, 6.3.5.1), encoded by Tbis_1253 or MetaCyc_GHSI_1276_MONOMER.
- H2O + NAD(+) <-> 2 H(+) + AMP + beta-nicotinamide D-ribonucleotide in the intracellular. NAD+ phosphohydrolase (EC 3.6.1.22, 3.6.1.9, 6.5.1.2), encoded by Tbis_2968 or MetaCyc_GHSI_2417_MONOMER or MetaCyc_GHSI_3018_MONOMER.
- H(+) + ATP + beta-nicotinamide D-ribonucleotide <-> diphosphate(3-) + NAD(+) in the intracellular. ATP:nicotinamide-nucleotide adenylyltransferase (EC 2.7.7.1, 2.7.7.18), encoded by Tbis_2453.
- H(+) + NADP(+) + ADP <-> ATP + NAD(+) in the intracellular. ATP:NAD+ 2'-phosphotransferase (EC 2.7.1.23), encoded by Tbis_2012 or MetaCyc_GHSI_2037_MONOMER.
- H(+) + diphosphate(3-) + AMP + NAD(+) <-> NH4(+) + ATP + deamido-NAD(2-) in the intracellular. deamido-NAD+:ammonia ligase (AMP-forming) (EC 6.3.1.5, 6.3.5.1), encoded by Tbis_1253 or MetaCyc_GHSI_1276_MONOMER.
- H2O + nicotinamide <-> NH4(+) + nicotinate in the intracellular. Nicotinamide amidohydrolase (EC 3.5.1.19), encoded by Tbis_0932 or MetaCyc_GHSI_2576_MONOMER or MetaCyc_GHSI_3262_MONOMER.
- H(+) + nicotinate + 5-phosphoribosyl diphosphate <-> diphosphate(3-) + nicotinate beta-D-ribonucleotide in the intracellular. Nicotinate D-ribonucleotide:diphosphate phosphoribosyltransferase (EC 2.4.2.11), encoded by Tbis_0933 or MetaCyc_GHSI_950_MONOMER.
- H2O + beta-nicotinamide D-ribonucleotide <-> NH4(+) + nicotinate beta-D-ribonucleotide in the intracellular. Nicotinamide-D-ribonucleotide amidohydrolase (EC 3.5.1.42), encoded by MetaCyc_GHSI_1118_MONOMER.
- NADPH + NAD(+) <-> NADH(2-) + NADP(+) in the intracellular. NADPH:NAD+ oxidoreductase (EC 1.6.1.1, 1.6.1.2), encoded by Tbis_2012.
- H2O + NADP(+) <-> NAD(+) + phosphate in the intracellular. NADP+ 2'-phosphohydrolase (EC 3.1.3.-), no gene assigned.
- H2O + NAD(+) <-> H(+) + nicotinamide + ADP-D-ribose in the intracellular. NAD nucleosidase, mitochondrial (EC 3.2.2.5, 3.2.2.6, 3.5.1.-), no gene assigned.
- H(+) + nicotinamide + alpha-D-ribose 1-phosphate(2-) <-> beta-nicotinamide D-riboside + phosphate in the intracellular. N-Ribosylnicotinamide:orthophosphate ribosyltransferase (EC 2.4.2.1), encoded by Tbis_0687.
- H2O + beta-nicotinamide D-ribonucleotide <-> beta-nicotinamide D-riboside + phosphate in the intracellular. Nicotinamide ribonucleotide phosphohydrolase (EC 3.1.3.5), encoded by Tbis_0452 or MetaCyc_GHSI_465_MONOMER.
- H2O + beta-nicotinamide D-ribonucleotide <-> H(+) + nicotinamide + D-ribose 5-phosphate in the intracellular. Nicotinamide D-ribonucleotide phosphoribohydrolase (EC 3.2.2.14), no gene assigned.
- H(+) + hydrogen peroxide + Iminoaspartate <-> dioxygen + L-aspartate(1-) in the intracellular. L-aspartate:oxygen oxidoreductase (EC 1.4.3.16), encoded by MetaCyc_GHSI_3485_MONOMER.

Genes: Tbis_2968, Tbis_1284, MetaCyc_GHSI_1307_MONOMER, Tbis_0452, Tbis_0687, Tbis_2453, MetaCyc_GHSI_2490_MONOMER, Tbis_1253, MetaCyc_GHSI_1276_MONOMER, Tbis_0933, MetaCyc_GHSI_950_MONOMER, Tbis_0932, MetaCyc_GHSI_2576_MONOMER, MetaCyc_GHSI_3262_MONOMER, MetaCyc_GHSI_2417_MONOMER, MetaCyc_GHSI_3018_MONOMER, MetaCyc_GHSI_465_MONOMER, Tbis_2012, MetaCyc_GHSI_2037_MONOMER, MetaCyc_GHSI_3485_MONOMER, MetaCyc_GHSI_1118_MONOMER

Subsystem: Nicotinate and nicotinamide metabolism